A KEGG organism pathway
Organism: Borreliella mayonii (Prokaryotes > Bacteria > Spirochaetota > Borreliella) (part 2 of 2)
Projected from a reference pathway through KEGG orthologs, so not all of it need apply to this organism.

[Further reactions]
  D-Alanine <=> D-Alanyl-D-alanine. ATP + 2 D-Alanine <=> ADP + Orthophosphate + D-Alanyl-D-alanine (R01150, EC 6.3.2.4). Catalysed by D-alanine-D-alanine ligase: A7X70_00975.
  Phosphoenolpyruvate <=> Pyruvate. Nucleoside triphosphate + Pyruvate <=> NDP + Phosphoenolpyruvate (R02320, EC 2.7.1.40). Catalysed by pyruvate kinase: A7X70_01715.
  Glycerone phosphate <=> Methylglyoxal. Glycerone phosphate <=> Methylglyoxal + Orthophosphate (R01016, EC 4.2.3.3). Catalysed by methylglyoxal synthase: A7X70_01785.
  D-Fructose 6-phosphate <=> D-Fructose 1,6-bisphosphate. Diphosphate + D-Fructose 6-phosphate <=> Orthophosphate + D-Fructose 1,6-bisphosphate (R00764, EC 2.7.1.90). Catalysed by diphosphate-dependent phosphofructokinase: A7X70_00105.
  GTP <=> Guanosine 3'-diphosphate 5'-triphosphate. ATP + GTP <=> AMP + Guanosine 3'-diphosphate 5'-triphosphate (R00429, EC 2.7.6.5). Catalysed by GTP diphosphokinase / guanosine-3',5'-bis(diphosphate) 3'-diphosphatase: A7X70_00965.
  Guanosine 3',5'-bis(diphosphate) <=> GDP. Guanosine 3',5'-bis(diphosphate) + H2O <=> GDP + Diphosphate (R00336, EC 3.1.7.2). Catalysed by GTP diphosphokinase / guanosine-3',5'-bis(diphosphate) 3'-diphosphatase: A7X70_00965.
  GDP <=> GTP. GTP + Pyruvate <=> GDP + Phosphoenolpyruvate (R00430, EC 2.7.1.40). Catalysed by pyruvate kinase: A7X70_01715.
  GTP <=> 3',5'-Cyclic GMP. GTP <=> 3',5'-Cyclic GMP + Diphosphate (R00434, EC 4.6.1.1). Catalysed by adenylate cyclase, class 2: A7X70_03645.
  dGTP <=> dGMP. dGTP + H2O <=> dGMP + Diphosphate (R01855, EC 3.6.1.-). Catalysed by XTP/dITP diphosphohydrolase: A7X70_01225.
  Tetrahydrofolate <=> 10-Formyltetrahydrofolate. L-Methionyl-tRNA + 10-Formyltetrahydrofolate <=> Tetrahydrofolate + N-Formylmethionyl-tRNA (R03940, EC 2.1.2.9). Catalysed by methionyl-tRNA formyltransferase: A7X70_00320.
  Thiosulfate <=> Sulfite. Thiosulfate + Cyanide ion <=> Sulfite + Thiocyanate (R01931, EC 2.8.1.1). Catalysed by thiosulfate sulfurtransferase: A7X70_00085.
  Adenosine <=> Adenine. Adenosine + Orthophosphate <=> Adenine + alpha-D-Ribose 1-phosphate (R01561, EC 2.4.2.1). Catalysed by purine-nucleoside/S-methyl-5'-thioadenosine phosphorylase / adenosine deaminase: A7X70_02345.
  AMP <=> Adenine. AMP + Diphosphate <=> Adenine + 5-Phospho-alpha-D-ribose 1-diphosphate (R00190, EC 2.4.2.7). Catalysed by adenine phosphoribosyltransferase: A7X70_03920.
  ATP <=> 3',5'-Cyclic AMP. ATP <=> 3',5'-Cyclic AMP + Diphosphate (R00089, EC 4.6.1.1). Catalysed by adenylate cyclase, class 2: A7X70_03645.
  dATP <=> dADP. dATP + Pyruvate <=> dADP + Phosphoenolpyruvate (R01138, EC 2.7.1.40). Catalysed by pyruvate kinase: A7X70_01715.
  dADP <=> dAMP. ATP + dAMP <=> ADP + dADP (R01547, EC 2.7.4.3). Catalysed by adenylate kinase: A7X70_02055.
  Hydrogen sulfide <=> Sulfur. Hydrogen sulfide + NAD+ <=> Sulfur + NADH + H+ (R10419, EC 1.8.1.18). Catalysed by CoA-dependent NAD(P)H sulfur oxidoreductase: A7X70_03670.
  Hydrogen sulfide <=> Sulfur. Hydrogen sulfide + NADP+ <=> Sulfur + NADPH + H+ (R10438, EC 1.8.1.18). Catalysed by CoA-dependent NAD(P)H sulfur oxidoreductase: A7X70_03670.
  1-(5'-Phosphoribosyl)-5-amino-4-imidazolecarboxamide <=> 5-Amino-4-imidazolecarboxyamide. 1-(5'-Phosphoribosyl)-5-amino-4-imidazolecarboxamide + Diphosphate <=> 5-Amino-4-imidazolecarboxyamide + 5-Phospho-alpha-D-ribose 1-diphosphate (R04378, EC 2.4.2.7). Catalysed by adenine phosphoribosyltransferase: A7X70_03920.
  Hypoxanthine <=> Adenine. Adenine + H2O <=> Hypoxanthine + Ammonia (R01244, EC 3.5.4.2). Catalysed by adenine deaminase: A7X70_05830.
  Dimethylallyl diphosphate <=> tRNA containing 6-isopentenyladenosine. Dimethylallyl diphosphate + tRNA adenine <=> Diphosphate + tRNA containing 6-isopentenyladenosine (R01122, EC 2.5.1.75). Catalysed by tRNA dimethylallyltransferase: A7X70_04140.
  D-Fructose 1-phosphate <=> Glycerone phosphate. D-Fructose 1-phosphate <=> Glycerone phosphate + D-Glyceraldehyde (R02568, EC 4.1.2.13). Catalysed by fructose-bisphosphate aldolase, class II: A7X70_02210.
  D-Fructose 1-phosphate <=> D-Fructose 1,6-bisphosphate. ATP + D-Fructose 1-phosphate <=> ADP + D-Fructose 1,6-bisphosphate (R13203, EC 2.7.1.56). Catalysed by 1-phosphofructokinase: A7X70_03170.
  D-Fructose <=> D-Fructose 1-phosphate. Protein N(pi)-phospho-L-histidine + D-Fructose <=> Protein histidine + D-Fructose 1-phosphate (R03232, EC 2.7.1.202). Catalysed by fructose PTS system EIIBC or EIIC component: A7X70_02015, A7X70_03165.
  alpha-D-Glucose 6-phosphate <=> alpha-D-Glucose. Protein N(pi)-phospho-L-histidine + D-Glucose <=> Protein histidine + alpha-D-Glucose 6-phosphate (R02738, EC 2.7.1.199). Catalysed by sugar PTS system EIIA component: A7X70_02785; maltose/glucose PTS system EIICB component: A7X70_00575, A7X70_03250, A7X70_04380.
  Cytidine <=> Uridine. Cytidine + H2O <=> Uridine + Ammonia (R01878, EC 3.5.4.5). Catalysed by cytidine deaminase: A7X70_03100.
  CMP <=> Cytidine. ATP + Cytidine <=> ADP + CMP (R00513, EC 2.7.1.48). Catalysed by uridine kinase: A7X70_00080.
  CMP <=> Cytidine. UTP + Cytidine <=> UDP + CMP (R00516). Catalysed by uridine kinase: A7X70_00080.
  CMP <=> Cytidine. GTP + Cytidine <=> GDP + CMP (R00517, EC 2.7.1.48). Catalysed by uridine kinase: A7X70_00080.
  CMP <=> Cytidine. dATP + Cytidine <=> dADP + CMP (R01548). Catalysed by uridine kinase: A7X70_00080.
  CMP <=> Cytidine. dGTP + Cytidine <=> dGDP + CMP (R02091). Catalysed by uridine kinase: A7X70_00080.
  CMP <=> Cytidine. dCTP + Cytidine <=> dCDP + CMP (R02371). Catalysed by uridine kinase: A7X70_00080.
  CMP <=> Cytidine. dUTP + Cytidine <=> dUDP + CMP (R02372). Catalysed by uridine kinase: A7X70_00080.
  CDP <=> CMP. ATP + CMP <=> ADP + CDP (R00512, EC 2.7.4.25). Catalysed by CMP/dCMP kinase: A7X70_00635, A7X70_04130.
  dUDP <=> dUMP. ATP + dUMP <=> ADP + dUDP (R02098, EC 2.7.4.9). Catalysed by dTMP kinase: A7X70_04005.
  L-Serine <=> 5,10-Methylenetetrahydromethanopterin. L-Serine + 5,6,7,8-Tetrahydromethanopterin <=> 5,10-Methylenetetrahydromethanopterin + Glycine + H2O (R09099, EC 2.1.2.1). Catalysed by glycine hydroxymethyltransferase: glyA.
  Chitobiose <=> N-Acetyl-D-glucosamine. Chitobiose + H2O <=> 2 N-Acetyl-D-glucosamine (R00022, EC 3.2.1.52). Catalysed by beta-N-acetylhexosaminidase: A7X70_00015, A7X70_03110.
  alpha-D-Ribose 1-phosphate <=> D-Ribose 5-phosphate (R01057, EC 5.4.2.2). Catalysed by phosphoglucomutase: A7X70_00025.
  UMP <=> Uridine. UTP + Uridine <=> UDP + UMP (R00967). Catalysed by uridine kinase: A7X70_00080.
  UMP <=> Uridine. GTP + Uridine <=> GDP + UMP (R00968, EC 2.7.1.48). Catalysed by uridine kinase: A7X70_00080.
  UMP <=> Uridine. ITP + Uridine <=> IDP + UMP (R00970). Catalysed by uridine kinase: A7X70_00080.
  UMP <=> Uridine. dGTP + Uridine <=> dGDP + UMP (R01880). Catalysed by uridine kinase: A7X70_00080.
  UMP <=> Uridine. dTTP + Uridine <=> dTDP + UMP (R02097). Catalysed by uridine kinase: A7X70_00080.
  UMP <=> Uridine. dCTP + Uridine <=> dCDP + UMP (R02327). Catalysed by uridine kinase: A7X70_00080.
  UMP <=> Uridine. dUTP + Uridine <=> dUDP + UMP (R02332). Catalysed by uridine kinase: A7X70_00080.
  Thiamin diphosphate <=> Thiamin monophosphate. Thiamin diphosphate + H2O <=> Thiamin monophosphate + Orthophosphate (R00615, EC 3.6.1.-). Catalysed by ribosome biogenesis GTPase / thiamine phosphate phosphatase: A7X70_00490.
  Thiamin diphosphate <=> Thiamin triphosphate. Thiamin diphosphate + ADP <=> Thiamin triphosphate + AMP (R11319, EC 2.7.4.3). Catalysed by adenylate kinase: A7X70_02055.
  meso-2,6-Diaminoheptanedioate <=> UDP-N-acetylmuramoyl-L-alanyl-gamma-D-glutamyl-meso-2,6-diaminopimelate. ATP + UDP-N-acetylmuramoyl-L-alanyl-D-glutamate + meso-2,6-Diaminoheptanedioate <=> ADP + Orthophosphate + UDP-N-acetylmuramoyl-L-alanyl-gamma-D-glutamyl-meso-2,6-diaminopimelate (R02788, EC 6.3.2.13). Catalysed by UDP-N-acetylmuramoyl-L-alanyl-D-glutamate--2,6-diaminopimelate ligase: A7X70_00980.
  UDP-N-acetylmuramoyl-L-alanyl-gamma-D-glutamyl-meso-2,6-diaminopimelate <=> UDP-N-acetylmuramoyl-L-alanyl-D-glutamyl-6-carboxy-L-lysyl-D-alanyl-D-alanine. ATP + UDP-N-acetylmuramoyl-L-alanyl-gamma-D-glutamyl-meso-2,6-diaminopimelate + D-Alanyl-D-alanine <=> ADP + Orthophosphate + UDP-N-acetylmuramoyl-L-alanyl-D-glutamyl-6-carboxy-L-lysyl-D-alanyl-D-alanine (R04617, EC 6.3.2.10). Catalysed by UDP-N-acetylmuramoyl-tripeptide--D-alanyl-D-alanine ligase: A7X70_01515.
  UDP-N-acetylmuramoyl-L-alanyl-D-glutamyl-6-carboxy-L-lysyl-D-alanyl-D-alanine <=> Undecaprenyl-diphospho-N-acetylmuramoyl-L-alanyl-D-glutamyl-meso-2,6-diaminopimeloyl-D-alanyl-D-alanine. UDP-N-acetylmuramoyl-L-alanyl-D-glutamyl-6-carboxy-L-lysyl-D-alanyl-D-alanine + di-trans,poly-cis-Undecaprenyl phosphate <=> UMP + Undecaprenyl-diphospho-N-acetylmuramoyl-L-alanyl-D-glutamyl-meso-2,6-diaminopimeloyl-D-alanyl-D-alanine (R05630, EC 2.7.8.13). Catalysed by phospho-N-acetylmuramoyl-pentapeptide-transferase: A7X70_01510.
  Undecaprenyl-diphospho-N-acetylmuramoyl-L-alanyl-D-glutamyl-meso-2,6-diaminopimeloyl-D-alanyl-D-alanine <=> Undecaprenyl-diphospho-N-acetylmuramoyl-(N-acetylglucosamine)-L-alanyl-D-glutamyl-meso-2,6-diaminopimeloyl-D-alanyl-D-alanine. Undecaprenyl-diphospho-N-acetylmuramoyl-L-alanyl-D-glutamyl-meso-2,6-diaminopimeloyl-D-alanyl-D-alanine + UDP-N-acetyl-alpha-D-glucosamine <=> Undecaprenyl-diphospho-N-acetylmuramoyl-(N-acetylglucosamine)-L-alanyl-D-glutamyl-meso-2,6-diaminopimeloyl-D-alanyl-D-alanine + UDP (R05032, EC 2.4.1.227). Catalysed by UDP-N-acetylglucosamine--N-acetylmuramyl-(pentapeptide) pyrophosphoryl-undecaprenol N-acetylglucosamine transferase: A7X70_03865.
  Nicotinate D-ribonucleotide <=> Nicotinate. Nicotinate D-ribonucleotide + Diphosphate + ADP + Orthophosphate <=> Nicotinate + 5-Phospho-alpha-D-ribose 1-diphosphate + ATP + H2O + H+ (R01724, EC 6.3.4.21). Catalysed by nicotinate phosphoribosyltransferase: A7X70_03200.
  Nicotinate <=> Nicotinamide. Nicotinamide + H2O <=> Nicotinate + Ammonia (R01268, EC 3.5.1.19). Catalysed by nicotinamidase/pyrazinamidase: A7X70_05445.
  NAD+ <=> NADP+. ATP + NAD+ <=> ADP + NADP+ (R00104, EC 2.7.1.23). Catalysed by NAD+ kinase: A7X70_01545.
  dGDP <=> dGTP. dGTP + Pyruvate <=> dGDP + Phosphoenolpyruvate (R01858, EC 2.7.1.40). Catalysed by pyruvate kinase: A7X70_01715.
  dCDP <=> dCMP. ATP + dCMP <=> ADP + dCDP (R01665, EC 2.7.4.25). Catalysed by CMP/dCMP kinase: A7X70_00635, A7X70_04130.
  L-Alanine <=> D-Alanine (R00401, EC 5.1.1.1). Catalysed by alanine racemase: A7X70_00785.
  L-Citrulline <=> L-Arginine. L-Arginine + H2O <=> L-Citrulline + Ammonia (R00552, EC 3.5.3.6). Catalysed by arginine deiminase: A7X70_04240.
  Pyridoxamine phosphate <=> Pyridoxamine. ATP + Pyridoxamine <=> ADP + Pyridoxamine phosphate (R02493, EC 2.7.1.35). Catalysed by pyridoxine kinase: A7X70_03870.
  Thymidine <=> dTMP. ATP + Thymidine <=> ADP + dTMP (R01567, EC 2.7.1.21). Catalysed by thymidine kinase: A7X70_03995.
  Maltose <=> D-Glucose. Amylose + n D-Glucose <=> n Maltose (R05196, EC 2.4.1.25). Catalysed by 4-alpha-glucanotransferase: A7X70_00810.
  Propanoate <=> Propanoyl phosphate. ATP + Propanoate <=> ADP + Propanoyl phosphate (R01353, EC 2.7.2.1). Catalysed by acetate kinase: A7X70_03125.
  D-Tagatose 6-phosphate <=> D-Tagatose 1,6-bisphosphate. D-Tagatose 6-phosphate + ATP <=> D-Tagatose 1,6-bisphosphate + ADP (R03236, EC 2.7.1.11). Catalysed by 6-phosphofructokinase 1: A7X70_03665.
  D-Tagatose 6-phosphate <=> D-Tagatose 1,6-bisphosphate. CTP + D-Tagatose 6-phosphate <=> CDP + D-Tagatose 1,6-bisphosphate (R03237, EC 2.7.1.11). Catalysed by 6-phosphofructokinase 1: A7X70_03665.
  D-Tagatose 6-phosphate <=> D-Tagatose 1,6-bisphosphate. UTP + D-Tagatose 6-phosphate <=> UDP + D-Tagatose 1,6-bisphosphate (R03238, EC 2.7.1.11). Catalysed by 6-phosphofructokinase 1: A7X70_03665.
  D-Tagatose 6-phosphate <=> D-Tagatose 1,6-bisphosphate. ITP + D-Tagatose 6-phosphate <=> IDP + D-Tagatose 1,6-bisphosphate (R03239, EC 2.7.1.11). Catalysed by 6-phosphofructokinase 1: A7X70_03665.
  3'-Phosphoadenylyl sulfate <=> Adenylyl sulfate. 3'-Phosphoadenylyl sulfate + H2O <=> Adenylyl sulfate + Orthophosphate (R00508, EC 3.1.3.7). Catalysed by bifunctional oligoribonuclease and PAP phosphatase NrnA: A7X70_03105.
  sn-Glycerol 3-phosphate <=> Glycerone phosphate. sn-Glycerol 3-phosphate + NAD+ <=> Glycerone phosphate + NADH + H+ (R00842, EC 1.1.1.94). Catalysed by glycerol-3-phosphate dehydrogenase (NAD(P)+): A7X70_01805.
  sn-Glycerol 3-phosphate <=> Glycerone phosphate. sn-Glycerol 3-phosphate + NADP+ <=> Glycerone phosphate + NADPH + H+ (R00844, EC 1.1.1.94). Catalysed by glycerol-3-phosphate dehydrogenase (NAD(P)+): A7X70_01805.
  sn-Glycerol 3-phosphate <=> Glycerol. ATP + Glycerol <=> ADP + sn-Glycerol 3-phosphate (R00847, EC 2.7.1.30). Catalysed by glycerol kinase: A7X70_01200.
  sn-Glycerol 3-phosphate <=> Glycerone phosphate. sn-Glycerol 3-phosphate + FAD <=> Glycerone phosphate + FADH2 (R00848, EC 1.1.5.3). Catalysed by glycerol-3-phosphate dehydrogenase: A7X70_01205.
  1,2-Diacyl-sn-glycerol <=> 1,2-Diacyl-3-alpha-D-glucosyl-sn-glycerol. UDP-glucose + 1,2-Diacyl-sn-glycerol <=> UDP + 1,2-Diacyl-3-alpha-D-glucosyl-sn-glycerol (R10850, EC 2.4.1.337). Catalysed by 1,2-diacylglycerol 3-alpha-glucosyltransferase: A7X70_02255.
  N-Acetyl-D-glucosamine 6-phosphate <=> D-Glucosamine 6-phosphate. N-Acetyl-D-glucosamine 6-phosphate + H2O <=> D-Glucosamine 6-phosphate + Acetate (R02059, EC 3.5.1.25). Catalysed by N-acetylglucosamine-6-phosphate deacetylase: A7X70_00740.
  N-Acetyl-D-glucosamine 6-phosphate <=> N-Acetyl-D-mannosamine 6-phosphate (R02087, EC 5.1.3.9). Catalysed by N-acylglucosamine-6-phosphate 2-epimerase: A7X70_03245.
  CDP-diacylglycerol <=> Phosphatidylglycerophosphate. CDP-diacylglycerol + sn-Glycerol 3-phosphate <=> CMP + Phosphatidylglycerophosphate (R01801, EC 2.7.8.5). Catalysed by CDP-diacylglycerol---glycerol-3-phosphate 3-phosphatidyltransferase: A7X70_03635.
  D-Glucose 6-phosphate <=> D-Fructose 6-phosphate (R00771, EC 5.3.1.9). Catalysed by glucose-6-phosphate isomerase: pgi.
  Cys-Gly <=> Glycine + L-Cysteine. Cys-Gly + H2O <=> L-Cysteine + Glycine (R00899, EC 3.4.13.-). Catalysed by dipeptidase D: A7X70_03035.
  R-S-Cysteinylglycine <=> S-Substituted L-cysteine. R-S-Cysteinylglycine + H2O <=> S-Substituted L-cysteine + Glycine (R04951, EC 3.4.13.-). Catalysed by dipeptidase D: A7X70_03035.
  ITP <=> IMP. ITP + H2O <=> IMP + Diphosphate (R00720, EC 3.6.1.66). Catalysed by XTP/dITP diphosphohydrolase: A7X70_01225.
  ITP <=> IDP. ATP + IDP <=> ADP + ITP (R00722, EC 2.7.4.6). Catalysed by nucleoside-diphosphate kinase: A7X70_02325.
  Nicotinamide D-ribonucleotide <=> NAD+. ATP + Nicotinamide D-ribonucleotide <=> Diphosphate + NAD+ (R00137, EC 2.7.7.18). Catalysed by nicotinate-nucleotide adenylyltransferase: A7X70_03945.
  Deoxycytidine <=> Deoxyuridine. Deoxycytidine + H2O <=> Deoxyuridine + Ammonia (R02485, EC 3.5.4.5). Catalysed by cytidine deaminase: A7X70_03100.
  Deoxyuridine <=> dUMP. ATP + Deoxyuridine <=> ADP + dUMP (R02099, EC 2.7.1.21). Catalysed by thymidine kinase: A7X70_03995.
  beta-D-Fructose 6-phosphate <=> alpha-D-Glucose 6-phosphate. alpha-D-Glucose 6-phosphate <=> beta-D-Fructose 6-phosphate (R02740, EC 5.3.1.9). Catalysed by glucose-6-phosphate isomerase: pgi.
  UDP-N-acetylmuramoyl-L-alanine <=> UDP-N-acetylmuramoyl-L-alanyl-D-glutamate. ATP + UDP-N-acetylmuramoyl-L-alanine + D-Glutamate <=> ADP + Orthophosphate + UDP-N-acetylmuramoyl-L-alanyl-D-glutamate (R02783, EC 6.3.2.9). Catalysed by UDP-N-acetylmuramoylalanine--D-glutamate ligase: A7X70_02920.
  UDP-N-acetylmuramoyl-L-alanyl-gamma-D-glutamyl-L-lysine <=> UDPMurNAc(oyl-L-Ala-D-gamma-Glu-L-Lys-D-Ala-D-Ala). ATP + UDP-N-acetylmuramoyl-L-alanyl-gamma-D-glutamyl-L-lysine + D-Alanyl-D-alanine <=> ADP + Orthophosphate + UDPMurNAc(oyl-L-Ala-D-gamma-Glu-L-Lys-D-Ala-D-Ala) (R04573, EC 6.3.2.10). Catalysed by UDP-N-acetylmuramoyl-tripeptide--D-alanyl-D-alanine ligase: A7X70_01515.
  UDPMurNAc(oyl-L-Ala-D-gamma-Glu-L-Lys-D-Ala-D-Ala) <=> MurAc(oyl-L-Ala-D-gamma-Glu-L-Lys-D-Ala-D-Ala)-diphospho-undecaprenol. UDPMurNAc(oyl-L-Ala-D-gamma-Glu-L-Lys-D-Ala-D-Ala) + di-trans,poly-cis-Undecaprenyl phosphate <=> UMP + MurAc(oyl-L-Ala-D-gamma-Glu-L-Lys-D-Ala-D-Ala)-diphospho-undecaprenol (R05629, EC 2.7.8.13). Catalysed by phospho-N-acetylmuramoyl-pentapeptide-transferase: A7X70_01510.
  MurAc(oyl-L-Ala-D-gamma-Glu-L-Lys-D-Ala-D-Ala)-diphospho-undecaprenol <=> Undecaprenyl-diphospho-N-acetylmuramoyl-(N-acetylglucosamine)-L-alanyl-gamma-D-glutamyl-L-lysyl-D-alanyl-D-alanine. MurAc(oyl-L-Ala-D-gamma-Glu-L-Lys-D-Ala-D-Ala)-diphospho-undecaprenol + UDP-N-acetyl-alpha-D-glucosamine <=> Undecaprenyl-diphospho-N-acetylmuramoyl-(N-acetylglucosamine)-L-alanyl-gamma-D-glutamyl-L-lysyl-D-alanyl-D-alanine + UDP (R05662, EC 2.4.1.227). Catalysed by UDP-N-acetylglucosamine--N-acetylmuramyl-(pentapeptide) pyrophosphoryl-undecaprenol N-acetylglucosamine transferase: A7X70_03865.
  XTP <=> Xanthosine 5'-phosphate. XTP + H2O <=> Xanthosine 5'-phosphate + Diphosphate (R02720, EC 3.6.1.66). Catalysed by XTP/dITP diphosphohydrolase: A7X70_01225.
  Pantetheine <=> Pantetheine 4'-phosphate. ATP + Pantetheine <=> ADP + Pantetheine 4'-phosphate (R02971, EC 2.7.1.33). Catalysed by type III pantothenate kinase: A7X70_02620.
  3-Mercaptolactate <=> Mercaptopyruvate. 3-Mercaptolactate + NAD+ <=> Mercaptopyruvate + NADH + H+ (R03104, EC 1.1.1.27). Catalysed by L-lactate dehydrogenase: A7X70_00430.
  UDP-N-acetylmuramoyl-L-alanine <=> UDP-N-acetylmuramate. ATP + UDP-N-acetylmuramate + L-Alanine <=> ADP + Orthophosphate + UDP-N-acetylmuramoyl-L-alanine (R03193, EC 6.3.2.8). Catalysed by UDP-N-acetylmuramate--alanine ligase: A7X70_04120.
  2',3'-Cyclic AMP <=> 3'-AMP. 2',3'-Cyclic AMP + H2O <=> 3'-AMP (R03537, EC 3.1.4.16). Catalysed by 2',3'-cyclic-nucleotide 2'-phosphodiesterase: A7X70_02530.
  2',3'-Cyclic UMP <=> 3'-UMP. 2',3'-Cyclic UMP + H2O <=> 3'-UMP (R03538, EC 3.1.4.16). Catalysed by 2',3'-cyclic-nucleotide 2'-phosphodiesterase: A7X70_02530.
  L-Selenocysteine <=> L-Alanine + Hydrogen selenide. L-Selenocysteine + Reduced acceptor <=> Hydrogen selenide + L-Alanine + Acceptor (R03599, EC 4.4.1.16). Catalysed by cysteine desulfurase / selenocysteine lyase: A7X70_00415.
  Glutaminyl-tRNA <=> L-Glutamyl-tRNA(Gln). Glutaminyl-tRNA + L-Glutamate + Orthophosphate + ADP <=> L-Glutamyl-tRNA(Gln) + L-Glutamine + ATP + H2O (R03905, EC 6.3.5.7). Catalysed by aspartyl-tRNA(Asn)/glutamyl-tRNA(Gln) amidotransferase subunit A: A7X70_01685; aspartyl-tRNA(Asn)/glutamyl-tRNA(Gln) amidotransferase subunit B: A7X70_01680; aspartyl-tRNA(Asn)/glutamyl-tRNA(Gln) amidotransferase subunit C: A7X70_01690.
  2',3'-Cyclic CMP <=> 3'-CMP. 2',3'-Cyclic CMP + H2O <=> 3'-CMP (R03929, EC 3.1.4.16). Catalysed by 2',3'-cyclic-nucleotide 2'-phosphodiesterase: A7X70_02530.
  L-Selenomethionine <=> Selenomethionyl-tRNA(Met). ATP + L-Selenomethionine + tRNA(Met) <=> AMP + Diphosphate + Selenomethionyl-tRNA(Met) (R04773, EC 6.1.1.10). Catalysed by methionyl-tRNA synthetase: A7X70_02930.
  2',3'-Cyclic GMP <=> Guanosine 3'-phosphate. 2',3'-Cyclic GMP + H2O <=> Guanosine 3'-phosphate (R05135, EC 3.1.4.16). Catalysed by 2',3'-cyclic-nucleotide 2'-phosphodiesterase: A7X70_02530.

[Other genes on the map]
  A7X70_00465: V-type ATP synthase subunit A [K02117; EC 7.1.2.2, 7.2.2.1]
  A7X70_00460: V-type ATP synthase subunit B [K02118]
  A7X70_00455: V-type ATP synthase subunit D [K02120]
  A7X70_00475: V-type ATP synthase subunit E [K02121]
  A7X70_00450: V-type ATP synthase subunit I [K02123]
  A7X70_00445: V-type ATP synthase subunit K [K02124]
  A7X70_00745: glucosamine-6-phosphate deaminase [K02564; EC 3.5.99.6]
  A7X70_00675: penicillin-binding protein [K03587; EC 3.4.16.4]
  A7X70_03690: penicillin-binding protein [K05366; EC 2.4.99.28, 3.4.16.4]
  A7X70_03620: penicillin-binding protein 2 [K05515; EC 3.4.16.4]
  A7X70_03020: D-alanyl-D-alanine carboxypeptidase [K07258; EC 3.4.16.4]
  A7X70_02905: D-alanyl-D-alanine carboxypeptidase [K07260; EC 3.4.17.14]

Name of this pathway: Metabolic pathways - Borreliella mayonii
KEGG pathway bmay01100

[Modules complete in this genome]
  Pyrimidine ribonucleotide biosynthesis, UMP => UDP/UTP,CDP/CTP (M00052)
  beta-Oxidation, acyl-CoA synthesis (M00086)
  Glycolysis, core module involving three-carbon compounds (M00002)
  PRPP biosynthesis, ribose-5P => PRPP (M00005)
  Pentose phosphate pathway, oxidative phase, glucose-6P => ribulose-5P (M00006)
  Coenzyme A biosynthesis, pantothenate => CoA (M00120)
  Phosphate acetyltransferase-acetate kinase pathway, acetyl-CoA => acetate (M00579)
  Sulfur reduction, sulfur => sulfide (M00986)
